Aminobenzoate degradation in Bifidobacterium animalis
Subsystem of 28025.291 (emmamglass/ProbioticsAndWomensHealth), a genome-scale metabolic model of Bifidobacterium animalis. It holds 3 reactions and 3 genes.
The model file names no subsystems; reactions are grouped by the subsystem or pathway that their identifiers have in BiGG, VMH, KEGG or MetaCyc, so a group may be only a fragment of its pathway.
The model names genes by KEGG entries, such as pstg:E8M01_18255. These are probably homologs, not this organism's own genes.

reaction | equation | compartment | EC | gene rule | PMID
rxn03969_c: vanillin:NAD oxidoreductase | Vanillin + H2O + NAD <-> Vanillate + NADH + 2 H+ | cytosol | 1.2.1.67 | pstg:E8M01_18255 | -
rxn07479_c: (S)-2-Hydroxy-2-Phenylacetate:Acceptor 2-Oxidoreductase | (S)-Mandelate + FMN <-> Benzoylformate + FMNH2 | cytosol | 1.1.99.31 | bhm:D558_0941 | -
rxn03869_c: Acylamide aminohydrolase | Benzamide + H2O -> NH3 + Benzoate | cytosol | 3.5.1.4 | lagg:B0E33_10030 | -